Fatty acid degradation in Saccharomyces cerevisiae S288C
Subsystem of Model Exported from COBRA Toolbox (hongzhonglu/yeast_GEM_multi_omics_analysis), a genome-scale metabolic model of Saccharomyces cerevisiae S288C. It holds 29 reactions and 4 genes.

1. acetyl-CoA C-acetyltransferase (r_0103)
   2 acetyl-CoA <-> acetoacetyl-CoA + CoA  (cytoplasm)
   Genes: ERG10

2. acetyl-CoA C-acetyltransferase (r_0104)
   2 acetyl-CoA <-> acetoacetyl-CoA + CoA  (cytoplasm)
   Genes: ERG10

3. acyl-CoA oxidase (decanoyl-CoA) (r_0120)
   decanoyl-CoA + oxygen -> hydrogen peroxide + trans-dec-2-enoyl-CoA  (cytoplasm)
   Genes: POX1

4. acyl-CoA oxidase (dodecanoyl-CoA) (r_0121)
   lauroyl-CoA + oxygen -> hydrogen peroxide + trans-dodec-2-enoyl-CoA  (cytoplasm)
   Genes: POX1

5. acyl-CoA oxidase (hexacosanoyl-CoA) (r_0122)
   hexacosanoyl-CoA + oxygen -> hydrogen peroxide + trans-hexacos-2-enoyl-CoA  (cytoplasm)
   Genes: POX1

6. 2-enoyl-CoA hydratase (3-hydroxyhexacosanoyl-CoA) (r_2253)
   H2O + trans-hexacos-2-enoyl-CoA -> (S)-3-hydroxyhexacosanoyl-CoA  (cytoplasm)
   Genes: FOX2

7. 3-hydroxyacyl-CoA dehydrogenase (3-oxohexacosanoyl-CoA) (r_2270)
   (S)-3-hydroxyhexacosanoyl-CoA + NAD -> 3-oxohexacosanoyl-CoA + H+ + NADH  (cytoplasm)
   Genes: FOX2

8. acetyl-CoA C-acyltransferase (tetracosanoyl-CoA) (r_0101)
   3-oxohexacosanoyl-CoA + CoA -> acetyl-CoA + tetracosanoyl-CoA  (cytoplasm)
   Genes: POT1

9. acyl-CoA oxidase (tetracosanoyl-CoA) (r_2241)
   oxygen + tetracosanoyl-CoA -> hydrogen peroxide + trans-tetracos-2-enoyl-CoA  (cytoplasm)
   Genes: POX1
   Note: MetaNetX ID curated (PR #220)

10. 2-enoyl-CoA hydratase (3-hydroxytetracosanoyl-CoA) (r_2259)
   H2O + trans-tetracos-2-enoyl-CoA -> (R)-3-hydroxytetracosanoyl-CoA  (cytoplasm)
   Genes: FOX2
   Note: MetaNetX ID curated (PR #220)

11. 3-hydroxyacyl-CoA dehydrogenase (3-oxotetracosanoyl-CoA) (r_2276)
   NAD + (R)-3-hydroxytetracosanoyl-CoA -> H+ + NADH + 3-oxotetracosanoyl-CoA  (cytoplasm)
   Genes: FOX2

12. acetyl-CoA C-acyltransferase (docosanoyl-CoA) (r_2288)
   CoA + 3-oxotetracosanoyl-CoA -> acetyl-CoA + docosanoyl-CoA  (cytoplasm)
   Genes: POT1

13. acyl-CoA oxidase (docosanoyl-CoA) (r_2240)
   oxygen + docosanoyl-CoA -> hydrogen peroxide + trans-docos-2-enoyl-CoA  (cytoplasm)
   Genes: POX1

14. 2-enoyl-CoA hydratase (3-hydroxydocosanoyl-CoA) (r_2258)
   H2O + trans-docos-2-enoyl-CoA -> (R)-3-hydroxydocosanoyl-CoA  (cytoplasm)
   Genes: FOX2

15. 3-hydroxyacyl-CoA dehydrogenase (3-oxodocosanoyl-CoA) (r_2275)
   NAD + (R)-3-hydroxydocosanoyl-CoA -> H+ + NADH + 3-oxodocosanoyl-CoA  (cytoplasm)
   Genes: FOX2

16. acetyl-CoA C-acyltransferase (icosanoyl-CoA) (r_2287)
   CoA + 3-oxodocosanoyl-CoA -> acetyl-CoA + icosanoyl-CoA  (cytoplasm)
   Genes: POT1

17. acyl-CoA oxidase (icosanoyl-CoA) (r_2239)
   oxygen + icosanoyl-CoA -> hydrogen peroxide + trans-icos-2-enoyl-CoA  (cytoplasm)
   Genes: POX1

18. acyl-CoA oxidase (hexadecanoyl-CoA) (r_0123)
   oxygen + palmitoyl-CoA -> hexadec-2-enoyl-CoA + hydrogen peroxide  (cytoplasm)
   Genes: POX1

19. acyl-CoA oxidase (octadecanoyl-CoA) (r_0124)
   oxygen + stearoyl-CoA -> hydrogen peroxide + trans-octadec-2-enoyl-CoA  (cytoplasm)
   Genes: POX1

20. acyl-CoA oxidase (tetradecanoyl-CoA) (r_0125)
   myristoyl-CoA + oxygen -> hydrogen peroxide + trans-tetradec-2-enoyl-CoA  (cytoplasm)
   Genes: POX1

21. acyl-CoA oxidase (butanoyl-CoA) (r_2236)
   oxygen + butanoyl-CoA -> hydrogen peroxide + but-2-enoyl-CoA  (cytoplasm)
   Genes: POX1
   Note: MetaNetX ID curated (PR #220)

22. acyl-CoA oxidase (hexanoyl-CoA) (r_2237)
   oxygen + hexanoyl-CoA -> hydrogen peroxide + trans-hex-2-enoyl-CoA  (cytoplasm)
   Genes: POX1
   Note: MetaNetX ID curated (PR #220)

23. acyl-CoA oxidase (octanoyl-CoA) (r_2238)
   octanoyl-CoA + oxygen -> hydrogen peroxide + trans-oct-2-enoyl-CoA  (cytoplasm)
   Genes: POX1

24. acyl-CoA oxidase (palmitoleoyl-CoA) (r_2242)
   4 H+ + oxygen + palmitoleoyl-CoA(4-) -> hydrogen peroxide + trans-2,cis-9-hexadecadienoyl-CoA  (cytoplasm)
   Genes: POX1
   Note: model.S(608,936) curated (PR #222)

25. acyl-CoA oxidase (cis-tetradec-7-enoyl-CoA) (r_2243)
   oxygen + cis-tetradec-7-enoyl-CoA -> hydrogen peroxide + trans-2,cis-7-tetradecadienoyl-CoA  (cytoplasm)
   Genes: POX1

26. acyl-CoA oxidase (cis-dodec-5-enoyl-CoA) (r_2244)
   oxygen + cis-dodec-5-enoyl-CoA -> hydrogen peroxide + trans-2,cis-5-dodecadienoyl-CoA  (cytoplasm)
   Genes: POX1

27. acyl-CoA oxidase (oleoyl-CoA) (r_2245)
   oleoyl-CoA + oxygen -> hydrogen peroxide + trans-2,cis-9-octadecadienoyl-CoA  (cytoplasm)
   Genes: POX1

28. acyl-CoA oxidase (cis-hexadec-7-enoyl-CoA) (r_2246)
   oxygen + cis-hexadec-7-enoyl-CoA -> hydrogen peroxide + trans-2,cis-7-hexadecadienoyl-CoA  (cytoplasm)
   Genes: POX1

29. acyl-CoA oxidase (cis-tetradec-5-enoyl-CoA) (r_2247)
   oxygen + cis-tetradec-5-enoyl-CoA -> hydrogen peroxide + trans-2,cis-5-tetradecadienoyl-CoA  (cytoplasm)
   Genes: POX1